Path2Models BMID000000142072: Glycerolipid metabolism
Organism: Streptococcus gallolyticus (strain ATCC 43143 / F-1867)
8 reactions and 11 genes.
The model assigns no subsystems; reactions are grouped by the KEGG pathway of their KEGG reaction, so a group may be only a fragment of its pathway. Arrows are two-way because the pipeline did not curate directions.

- H(+) + 3-phospho-D-glycerate + ADP ⇌ D-glycerate + ATP in the intracellular. ATP:(R)-glycerate 3-phosphotransferase (EC 2.7.1.31), encoded by SGGB_1455.
- H(+) + UDP + 3-D-Glucosyl-1,2-diacylglycerol ⇌ UDP-D-glucose(2-) + 1,2-diacyl-sn-glycerol in the intracellular. UDPglucose:1,2-diacylglycerol 3-D-glucosyltransferase (EC 2.4.1.157), encoded by SGGB_1579.
- H(+) + a 1,2-diacylglycerol-3-phosphate + ADP ⇌ ATP + 1,2-diacyl-sn-glycerol in the intracellular. ATP:1,2-diacylglycerol 3-phosphotransferase (EC 2.7.1.107), encoded by SGGB_1644.
- 1,2-diacyl-sn-glycerol + phosphate ⇌ a 1,2-diacylglycerol-3-phosphate + H2O in the intracellular. 1,2-diacyl-sn-glycerol 3-phosphate phosphohydrolase (EC 3.1.3.4, 3.1.3.81), encoded by SGGB_1644.
- a 1,2-diacylglycerol-3-phosphate + CoA ⇌ 1-acyl-sn-glycerol 3-phosphate + acyl-CoA in the intracellular. acyl-CoA:1-acyl-sn-glycerol-3-phosphate 2-O-acyltransferase (EC 2.3.1.51), encoded by SGGB_0635.
- CoA + 1-acyl-sn-glycerol 3-phosphate ⇌ acyl-CoA + sn-glycerol 3-phosphate(2-) in the intracellular. acyl-CoA:sn-glycerol-3-phosphate 1-O-acyltransferase (EC 2.3.1.15), encoded by SGGB_0022 or SGGB_0964.
- H(+) + ADP + glycerone phosphate ⇌ ATP + glycerone in the intracellular. ATP:glycerone phosphotransferase (EC 2.7.1.29), encoded by SGGB_1050 or SGGB_1052 or SGGB_1053.
- 3-[alpha-D-galactosyl-(1->6)-beta-D-galactosyl]-1,2-diacyl-sn-glycerol + H2O ⇌ D-galactopyranose + 1,2-diacyl-3-beta-D-galactosyl-sn-glycerol in the intracellular. Digalactosyl-diacylglycerol galactohydrolase (EC 3.2.1.22), encoded by SGGB_0211 or SGGB_0235.

Genes: SGGB_1455, SGGB_1579, SGGB_0635, SGGB_0022, SGGB_0964, SGGB_1050, SGGB_1052, SGGB_1053, SGGB_0211, SGGB_0235, SGGB_1644